One subsystem of Achromobacter xylosoxidans GCA_022488505.1 (cristalzucsd/Achromobacter_xylosoxidans), a genome-scale metabolic model of Achromobacter xylosoxidans: 16 reactions and 20 genes.
The model file names no subsystems; reactions are grouped by the subsystem or pathway that their identifiers have in BiGG, VMH, KEGG or MetaCyc, so a group may be only a fragment of its pathway.

reaction | equation | compartment | EC | gene rule | PMID
3-isopropylmalate dehydrogenase | NAD+ + 3-Carboxy-2-hydroxy-4-methylpentanoate → H+ + NADH + 3-Carboxy-4-methyl-2-oxopentanoate | cytoplasm | 1.1.1.85 | G_MCH4588890__46__1 or G_MCH4588335__46__1 | -
2-Oxo-4-methyl-3-carboxypentanoate decarboxylation | H+ + 3-Carboxy-4-methyl-2-oxopentanoate → 4-Methyl-2-oxopentanoate + CO2 | cytoplasm | 1.1.1.85 | G_MCH4588890__46__1 | -
Leucine transaminase | 4-Methyl-2-oxopentanoate + L-Glutamate ⇌ 2-Oxoglutarate + L-Leucine | cytoplasm | 2.6.1.42, 2.6.1.6, 2.6.1.67 | G_MCH4585705__46__1 or G_MCH4585097__46__1 | -
Isoleucine transaminase | 2-Oxoglutarate + L-Isoleucine ⇌ L-Glutamate + (S)-3-Methyl-2-oxopentanoate | cytoplasm | 2.6.1.42 | G_MCH4585705__46__1 or G_MCH4585097__46__1 | -
Valine transaminase | 2-Oxoglutarate + L-Valine ⇌ L-Glutamate + 3-Methyl-2-oxobutanoate | cytoplasm | 2.6.1.42, 2.6.1.6 | G_MCH4584969__46__1 or G_MCH4585705__46__1 or G_MCH4585705__46__1 | -
2-isopropylmalate synthase | Acetyl-CoA + 3-Methyl-2-oxobutanoate + H2O → H+ + 3-Carboxy-3-hydroxy-4-methylpentanoate + CoA | cytoplasm | 2.3.3.13 | G_MCH4588050__46__1 or G_MCH4590426__46__1 | -
2-isopropylmalate hydratase | 2-Isopropylmaleate + H2O ⇌ 3-Carboxy-3-hydroxy-4-methylpentanoate | cytoplasm | 4.2.1.33 | (G_MCH4588037__46__1 or G_MCH4588888__46__1) and (G_MCH4588889__46__1 or G_MCH4588036__46__1) | -
Valine-pyruvate aminotransferase | 3-Methyl-2-oxobutanoate + L-Alanine ⇌ L-Valine + Pyruvate | cytoplasm | 2.6.1.66 | G_MCH4587015__46__1 | -
2-aceto-2-hydroxybutanoate synthase | H+ + 2-Oxobutanoate + Pyruvate → (S)-2-Aceto-2-hydroxybutanoate + CO2 | cytoplasm | 2.2.1.6 | (G_MCH4585011__46__1 or G_MCH4585011__46__1) and G_MCH4585010__46__1 | -
Ketol-acid reductoisomerase (2-Acetolactate) | H+ + (S)-2-Aceto-2-hydroxybutanoate + NADPH ⇌ NADP+ + (R)-2,3-Dihydroxy-3-methylpentanoate | cytoplasm | 1.1.1.86 | G_MCH4585009__46__1 | -
Dihydroxy-acid dehydratase (2,3-dihydroxy-3-methylpentanoate) | (R)-2,3-Dihydroxy-3-methylpentanoate → H2O + (S)-3-Methyl-2-oxopentanoate | cytoplasm | 4.2.1.9 | G_MCH4588108__46__1 or G_MCH4587563__46__1 or G_MCH4588167__46__1 | -
Acetolactate synthase | H+ + 2 Pyruvate → (S)-2-Acetolactate + CO2 | cytoplasm | 2.2.1.6 | (G_MCH4585011__46__1 or G_MCH4585011__46__1) and G_MCH4585010__46__1 | -
Ketol-acid reductoisomerase (2,3-dihydroxy-3-methylbutanoate) | (R)-2,3-Dihydroxy-3-methylbutanoate + NADP+ ⇌ H+ + (S)-2-Acetolactate + NADPH | cytoplasm | 1.1.1.86, 1.1.1.383 | G_MCH4585009__46__1 | -
Dihydroxy-acid dehydratase (2,3-dihydroxy-3-methylbutanoate) | (R)-2,3-Dihydroxy-3-methylbutanoate → 3-Methyl-2-oxobutanoate + H2O | cytoplasm | 4.2.1.9 | G_MCH4588108__46__1 or G_MCH4587563__46__1 or G_MCH4588167__46__1 | -
3-isopropylmalate dehydratase | 3-Carboxy-2-hydroxy-4-methylpentanoate ⇌ 2-Isopropylmaleate + H2O | cytoplasm | 4.2.1.33 | (G_MCH4588888__46__1 or G_MCH4588037__46__1) and (G_MCH4588889__46__1 or G_MCH4588036__46__1) | -
L-threonine deaminase | L-Threonine → Ammonium + 2-Oxobutanoate | cytoplasm | 4.3.1.19 | G_MCH4585003__46__1 or G_MCH4584702__46__1 | -

Genes: G_MCH4585705__46__1, G_MCH4585097__46__1, G_MCH4584969__46__1, G_MCH4588037__46__1, G_MCH4588888__46__1, G_MCH4588889__46__1, G_MCH4588036__46__1, G_MCH4585011__46__1, G_MCH4585010__46__1, G_MCH4588108__46__1, G_MCH4587563__46__1, G_MCH4588167__46__1, G_MCH4588890__46__1, G_MCH4588335__46__1, G_MCH4588050__46__1, G_MCH4590426__46__1, G_MCH4585003__46__1, G_MCH4584702__46__1, G_MCH4587015__46__1, G_MCH4585009__46__1

Subsystem: Valine, leucine, and isoleucine metabolism